Nucleotide Metabolism in an organism or community that the file does not name
Subsystem of iNV706 (Fxe/biomodels), a genome-scale metabolic model of an organism or community that the file does not name. It holds 3 reactions and 5 genes.
The model file names no subsystems; reactions are grouped by the subsystem or pathway that their identifiers have in BiGG, VMH, KEGG or MetaCyc, so a group may be only a fragment of its pathway.

1. dihydoorotic acid dehydrogenase (NAD), EC 1.3.1.14
   dhor_S + NAD+ <-> H+ + NADH + Orotate  (cytosol)
   Genes: ((EF0285) and (EF2561)) or ((EF1714) and (EF1715))

2. CTP synthase (NH3), EC 6.3.4.2
   ATP + Ammonium + UTP -> ADP + CTP + 2 H+ + Phosphate  (cytosol)
   Genes: unknown gene

3. adenylate kinase (Inorganic triphosphate), EC 2.7.4.3
   AMP + Inorganic triphosphate <-> ADP + Diphosphate  (cytosol)
   Genes: EF0228